BIN_10_SEED_model (joshamilton/Hamilton_acI_2017): Methane metabolism
Organism: an organism or community that the file does not name
3 reactions and 3 genes.
The model file names no subsystems; reactions are grouped by the subsystem or pathway that their identifiers have in BiGG, VMH, KEGG or MetaCyc, so a group may be only a fragment of its pathway.

1. D-Fructose-1,6-bisphosphate D-glyceraldehyde-3-phosphate-lyase, EC 4.1.2.13
   D-fructose-1,6-bisphosphate ⇌ Glyceraldehyde3-phosphate + Glycerone-phosphate  (cytosol_0)
   Genes: BIN_10_CDS_1773

2. ATP:D-fructose-6-phosphate 1-phosphotransferase, EC 2.7.1.11
   ATP + D-fructose-6-phosphate ⇌ ADP + D-fructose-1,6-bisphosphate  (cytosol_0)
   Genes: BIN_10_CDS_1536

3. D-Fructose-1,6-bisphosphate 1-phosphohydrolase, EC 3.1.3.11
   H2O + D-fructose-1,6-bisphosphate → H+ + D-fructose-6-phosphate + Phosphate  (cytosol_0)
   Genes: BIN_10_CDS_1921

Genes: BIN_10_CDS_1773, BIN_10_CDS_1536, BIN_10_CDS_1921